One subsystem of Path2Models BMID000000140830, a genome-scale metabolic model of Ferroglobus placidus (strain DSM 10642 / AEDII12DO): 15 reactions and 18 genes.
The model assigns no subsystems; reactions are grouped by the KEGG pathway of their KEGG reaction, so a group may be only a fragment of its pathway. Arrows are two-way because the pipeline did not curate directions.

1. L-aspartate:NADP+ oxidoreductase (deaminating), EC 1.4.1.21
   H(+) + H(+) + Iminoaspartate + NADPH <-> L-aspartate(1-) + NADP(+)  (intracellular)
   Genes: nadX [Ferp_0170]

2. L-aspartate:NAD+ oxidoreductase (deaminating), EC 1.4.1.21
   H(+) + H(+) + NADH(2-) + Iminoaspartate <-> L-aspartate(1-) + NAD(+)  (intracellular)
   Genes: nadX [Ferp_0170]

3. L-aspartate:oxygen oxidoreductase, EC 1.4.3.16
   H(+) + hydrogen peroxide + Iminoaspartate <-> dioxygen + L-aspartate(1-)  (intracellular)
   Genes: nadX [Ferp_0170]

4. deamido-NAD+:ammonia ligase (AMP-forming), EC 6.3.1.5, 6.3.5.1
   H(+) + diphosphate(3-) + AMP + NAD(+) <-> NH4(+) + ATP + deamido-NAD(2-)  (intracellular)
   Genes: FERP_RS03610 [Ferp_0725] or MetaCyc_GHX0_739_MONOMER

5. ATP:nicotinamide-nucleotide adenylyltransferase, EC 2.7.7.1, 2.7.7.18
   H(+) + nicotinate beta-D-ribonucleotide + ATP <-> diphosphate(3-) + deamido-NAD(2-)  (intracellular)
   Genes: FERP_RS10125 [Ferp_2016]

6. Deamido-NAD+:L-glutamine amido-ligase (AMP-forming), EC 6.3.1.5, 6.3.5.1
   H2O + ATP + deamido-NAD(2-) + L-glutamine zwitterion <-> H(+) + diphosphate(3-) + AMP + NAD(+) + L-glutamate  (intracellular)
   Genes: FERP_RS03610 [Ferp_0725]

7. ATP:nicotinamide-nucleotide adenylyltransferase, EC 2.7.7.1, 2.7.7.18
   H(+) + ATP + beta-nicotinamide D-ribonucleotide <-> diphosphate(3-) + NAD(+)  (intracellular)
   Genes: FERP_RS10125 [Ferp_2016] or MetaCyc_GHX0_2060_MONOMER

8. ATP:NAD+ 2'-phosphotransferase, EC 2.7.1.23
   H(+) + NADP(+) + ADP <-> ATP + NAD(+)  (intracellular)
   Genes: FERP_RS04490 [Ferp_0897] or MetaCyc_GHX0_914_MONOMER or MetaCyc_GHX0_1978_MONOMER

9. NADPH:NAD+ oxidoreductase, EC 1.6.1.1, 1.6.1.2
   NADPH + NAD(+) <-> NADH(2-) + NADP(+)  (intracellular)
   Genes: FERP_RS04490 [Ferp_0897]

10. NAD+ phosphohydrolase, EC 3.6.1.22, 3.6.1.9, 6.5.1.2
   H2O + NAD(+) <-> 2 H(+) + AMP + beta-nicotinamide D-ribonucleotide  (intracellular)
   Genes: MetaCyc_GHX0_1952_MONOMER or MetaCyc_GHX0_2482_MONOMER

11. Nicotinamide ribonucleotide phosphohydrolase, EC 3.1.3.5
   H2O + beta-nicotinamide D-ribonucleotide <-> beta-nicotinamide D-riboside + phosphate  (intracellular)
   Genes: surE [Ferp_0191] or MetaCyc_GHX0_195_MONOMER

12. Nicotinate-nucleotide:pyrophosphate phosphoribosyltransferase (carboxylating), EC 2.4.2.19
   2 H(+) + 5-phosphoribosyl diphosphate + quinolinate(2-) <-> diphosphate(3-) + CO(2) + nicotinate beta-D-ribonucleotide  (intracellular)
   Genes: nadC [Ferp_0168] or MetaCyc_GHX0_1551_MONOMER or MetaCyc_GHX0_172_MONOMER

13. Nicotinate D-ribonucleotide phosphohydrolase, EC 3.1.3.5
   nicotinate beta-D-ribonucleotide + H2O <-> beta-D-ribosylnicotinate + phosphate  (intracellular)
   Genes: surE [Ferp_0191]

14. Nicotinate D-ribonucleotide:diphosphate phosphoribosyltransferase, EC 2.4.2.11
   H(+) + nicotinate + 5-phosphoribosyl diphosphate <-> diphosphate(3-) + nicotinate beta-D-ribonucleotide  (intracellular)
   Genes: FERP_RS07570 [Ferp_1521]

15. glycerone phosphate:iminosuccinate alkyltransferase (cyclizing), EC 2.5.1.72
   Iminoaspartate + glycerone phosphate <-> 2 H2O + quinolinate(2-) + phosphate  (intracellular)
   Genes: nadA [Ferp_0169] or MetaCyc_GHX0_173_MONOMER

Subsystem: Nicotinate and nicotinamide metabolism